One subsystem of Generic genome-scale metabolic model of Homo sapiens (QuantitativeBiology/ai-hackathon-humangem), a genome-scale metabolic model of Homo sapiens: 81 reactions and 104 genes.

- H+ + NADPH + ubiquinone => NADP+ + ubiquinol in the cytosol. thioredoxin-disulfide reductase (NADPH) (ubiquinone) (EC 1.8.1.9), encoded by CBR1 or NQO1. PMID 12435734, 7005231, 8577704, 8999974, 16569397.
- H+ + NADH + ubiquinone => NAD+ + ubiquinol in the cytosol. NAD(P)H quinone dehydrogenase (ubiquinone) (EC 1.8.1.9), encoded by NQO1. PMID 12435734, 8577704, 8999974, 9271353.
- 2 ferrocytochrome B5 + 2 H+ + O2 + palmitoyl-CoA => 2 ferricytochrome B5 + 2 H2O + palmitoleoyl-CoA in the cytosol. stearoyl-CoA desaturase (ferrocytochrome B5) (EC 1.14.19.1), encoded by SCD or SCD5. PMID 15907797, 17530838, 18286258.
- 2 ferrocytochrome B5 + 2 H+ + O2 + stearoyl-CoA => 2 ferricytochrome B5 + 2 H2O + oleoyl-CoA in the cytosol. stearoyl-CoA desaturase (ferrocytochrome B5) (EC 1.14.19.1), encoded by SCD or SCD5. PMID 15907797, 17530838, 18286258.
- 6-[(1S,2R)-1,2-dihydroxy-3-triphosphooxypropyl]-7,8-dihydropterin + 3 H2O <=> dihydroneopterin + 2 H+ + 3 Pi in the extracellular. alkaline phosphatase, biomineralization associated (EC 3.1.3.1), encoded by ALPL. PMID 1730777.
- 3,4-dihydroxymandelaldehyde + H2O + NAD+ <=> 3,4-dihydroxymandelate + 2 H+ + NADH in the mitochondria. 3, 4-Dihydroxymandelaldehyde:NAD+ Oxidoreductase Tyrosine Metabolism (EC 1.2.1.5), encoded by ALDH3B1 or ALDH3A1 or ALDH3B2 or ALDH1A3. PMID 10424772, 11958479, 3466164.
- 3,4-dihydroxymandelaldehyde + H2O + NADP+ => 3,4-dihydroxymandelate + 2 H+ + NADPH in the mitochondria. 3, 4-Dihydroxymandelaldehyde:NADP+ Oxidoreductase Tyrosine Metabolism (EC 1.2.1.5), encoded by ALDH3B1 or ALDH3A1 or ALDH3B2. PMID 11790142, 12604221.
- 3-methoxy-4-hydroxyphenylacetaldehyde + H2O + NAD+ <=> 2 H+ + homovanillate + NADH in the mitochondria. 3-Methoxy-4-Hydroxyphenylacetaldehyde:NAD+ Oxidoreductase Tyrosine Metabolism (EC 1.2.1.5), encoded by ALDH3B1 or ALDH3A1 or ALDH3B2 or ALDH1A3. PMID 17379813, 18621017.
- 3-methoxy-4-hydroxyphenylacetaldehyde + H2O + NADP+ => 2 H+ + homovanillate + NADPH in the mitochondria. 3-Methoxy-4-Hydroxyphenylacetaldehyde:NADP+ Oxidoreductase Tyrosine Metabolism (EC 1.2.1.5), encoded by ALDH3B1 or ALDH3A1 or ALDH3B2. PMID 1898068.
- 3-methoxy-4-hydroxyphenylglycolaldehyde + H2O + NAD+ <=> 2 H+ + NADH + vanillylmandelate in the mitochondria. 3-Methoxy-4-Hydroxyphenylglycolaldehyde:NAD+ Oxidoreductase Tyrosine Metabolism (EC 1.2.1.5), encoded by ALDH3B1 or ALDH3A1 or ALDH3B2 or ALDH1A3. PMID 17379813, 18621017.
- 3-methoxy-4-hydroxyphenylglycolaldehyde + H2O + NADP+ => 2 H+ + NADPH + vanillylmandelate in the mitochondria. 3-Methoxy-4-Hydroxyphenylglycolaldehyde:NADP+ Oxidoreductase Tyrosine Metabolism (EC 1.2.1.5), encoded by ALDH3B1 or ALDH3A1 or ALDH3B2. PMID 17379813, 18621017.
- 4 H+ + uroporphyrinogen I <=> 4 CO2 + coproporphyrinogen I in the extracellular. Uroporphyrinogen I Carboxy-Lyase (EC 4.1.1.37), encoded by UROD. PMID 17360334.
- (2E)-hexadecenoyl-CoA + cholesterol => cholesterol-ester-palmn + CoA in the endoplasmic reticulum. Sterol O-Acyltransferase (EC 2.3.1.26), encoded by SOAT1 or SOAT2. PMID 2760547, 7822296, 9242919.
- (2E)-hexadecenoyl-CoA + sn-glycerol-3-phosphate => 1-acylglycerol-3P-palmn + CoA in the cytosol. Glycerol-3-Phosphate 1-O-Acyltransferase (EC 2.3.1.15), encoded by GPAT3 or GPAT4. PMID 12573444, 17170135, 17389595.
- GM1 + H2O => galactose + GM2 in the extracellular. galactosidase beta (GM1) (EC 3.2.1.23), encoded by GLB1. PMID 12133002, 4475632, 5810070.
- dADP + H2O + oxidized thioredoxin => ADP + thioredoxin in the mitochondria. 2-Deoxyuridine 5-Diphosphate:Oxidized-Thioredoxin 2-Oxidoreductase (EC 1.17.4.1), encoded by (RRM2B and TXN2 and RRM1 and RRM2) or (RRM2B and TXN and RRM1 and RRM2). PMID 5553404, 5671058.
- dGDP + H2O + oxidized thioredoxin => GDP + thioredoxin in the mitochondria. 2-Deoxyuridine 5-Diphosphate:Oxidized-Thioredoxin 2-Oxidoreductase (EC 1.17.4.1), encoded by (RRM2B and TXN2 and RRM1 and RRM2) or (RRM2B and TXN and RRM1 and RRM2). PMID 5553404, 5671058.
- gamma-linolenoyl-CoA + 4 H+ + 2 malonyl-CoA + 2 NADPH + 2 O2 => 4 CO2 + 2 CoA + dihomo-gamma-linolenoyl-CoA + 2 H2O + 2 NADP+ in the endoplasmic reticulum. long-chain-acyl-CoA dehydrogenase (EC 2.3.1.86), no gene assigned.
- H+ + H2O2 + thiocyanate <=> H2O + hypothiocyanite in the extracellular. Dihydrolipoyl Dehydrogenase (EC 1.8.1.4), encoded by LPO. PMID 11013238, 9665099.
- H+ + H2O2 + thiocyanate <=> H2O + hypothiocyanite in the lysosome. Dihydrolipoyl Dehydrogenase (EC 1.8.1.4), encoded by MPO or PRDX6. PMID 11013238, 9665099.
- beta-casomorphin + H2O <=> beta-casomorphin (1-6) + isoleucine in the extracellular. angiotensin I converting enzyme (beta-casomorphin) (EC 3.4.17.23), encoded by ACE2. PMID 10969042, 11815627.
- H2O + neocasomorphin <=> isoleucine + neocasomorphin (1-5) in the extracellular. angiotensin I converting enzyme (neocasomorphin) (EC 3.1.6.2), encoded by ACE2. PMID 10969042, 11815627.
- apelin-13 + H2O <=> apelin-(1-12) + phenylalanine in the extracellular. angiotensin I converting enzyme (apelin-13) (EC 3.4.17.23), encoded by ACE2. PMID 10969042, 11384769, 11815627.
- 2 H2O + kinetensin <=> kinetensin 1-7 + leucine + phenylalanine in the extracellular. Chymase (EC 3.4.21.39), encoded by CMA1. PMID 1800960.
- H2O + kinetensin <=> kinetensin 1-8 + leucine in the extracellular. Carboxypeptidase A (EC 3.4.17.1), encoded by CPA1 or CPA2 or CPA5 or CPA6. PMID 1800960.
- H2O + neuromedin N <=> leucine + neuromedin N(1-4) in the extracellular. Carboxypeptidase A (EC 3.4.17.1), encoded by CPA1 or CPA2 or CPA5 or CPA6. PMID 1309362.
- 3 H2O2 + 2 cyanosulfurous acid anion => 6 H+ + 2 H2O + 2 sulfite + 2 Cyanate in the cytosol. Peroxidase (EC 1.11.1.7), encoded by TPO or PRDX6. PMID 11013238.
- 3 H2O2 + 2 cyanosulfurous acid anion => 6 H+ + 2 H2O + 2 sulfite + 2 Cyanate in the extracellular. Peroxidase (EC 1.11.1.7), encoded by LPO. PMID 11013238.
- 3 H2O2 + 2 cyanosulfurous acid anion => 6 H+ + 2 H2O + 2 sulfite + 2 Cyanate in the lysosome. Peroxidase (EC 1.11.1.7), encoded by MPO or PRDX6. PMID 11013238.
- 3 H2O2 + 2 cyanosulfurous acid anion => 6 H+ + 2 H2O + 2 sulfite + 2 Cyanate in the nucleus. Peroxidase (EC 1.11.1.7), encoded by MPO. PMID 11013238.
- H2O + neurotensin <=> neurotensin 1-10 + neurotensin 11-13 in the mitochondria. Neurolysin (EC 3.4.24.16), encoded by NLN. PMID 11284698, 8869556, 9257187.
- 2 H2O + Dynorphin B <=> dynorphin A-(1-5) + Dynorphin B (10-13) + Dynorphin B (6-9) in the cytosol. Thimet Oligopeptidase (EC 3.4.24.15), no gene assigned. PMID 11284698, 8373360.
- 2,3-cyclic-UMP + H2O <=> 3-UMP + H+ in the extracellular. 2',3'-Cyclic-Nucleotide 3'-Phosphodiesterase (EC 3.1.4.37), encoded by CNP. PMID 12225906.
- allopregnanolone + H+ + NADH + O2 => 21-hydroxyallopregnanolone + H2O + NAD+ in the endoplasmic reticulum. Steroid 21-Monooxygenase (EC 1.14.14.16), encoded by CYP21A2. PMID 12376740.
- H+ + NADH + O2 + 8-Dehydrocholesterol => H2O + NAD+ + 27Alpha-Hydroxy-8-Dehydrocholesterol in the cytosol. 8-Dehydrocholesterol hydroxylation, no gene assigned. PMID 11254748, 12581873.
- H+ + NADH + O2 + 8-Dehydrocholesterol => H2O + NAD+ + 27Alpha-Hydroxy-8-Dehydrocholesterol in the mitochondria. cytochrome P450 (8-Dehydrocholesterol) (EC 1.14.15.15), encoded by CYP27A1. PMID 11254748, 12581873.
- H2O + neuromedin B <=> neuromedin B(1-3) + neuromedin B(4-10) in the lysosome. Tripeptidyl-Peptidase I (EC 3.4.14.9), encoded by TPP1. PMID 12038963.
- 3-carboxy-alpha-chromanol + UDP-glucuronate => alpha-CEHC-glucuronide + UDP in the endoplasmic reticulum. Glucuronosyltransferase (EC 2.4.1.17), encoded by UGT2B10 or UGT2B28 or UGT2B4 or UGT1A6 or UGT2B7 or UGT2B15 or UGT2B17 or UGT2B11 or UGT1A5 or UGT1A9 or UGT1A1 or UGT1A10 or UGT1A3 or UGT1A7 or UGT1A4. PMID 10191290.
- gamma-carboxyethyl-hydroxychroman + UDP-glucuronate => gamma-CEHC-glucuronide + UDP in the endoplasmic reticulum. Glucuronosyltransferase (EC 2.4.1.17), encoded by UGT2B10 or UGT2B28 or UGT2B4 or UGT1A6 or UGT2B7 or UGT2B15 or UGT2B17 or UGT2B11 or UGT1A5 or UGT1A9 or UGT1A1 or UGT1A10 or UGT1A3 or UGT1A7 or UGT1A4. PMID 10191290.
- H2O + 5-Ht-Moduline <=> L-Leucyl-L-Serine + L-Alanyl-L-Leucine in the cytosol. glutathione transferase (5-Ht-Moduline) (EC 2.5.1.18), no gene assigned. PMID 10440096.
- H2O + N-acetyl-seryl-aspartyl-lysyl-proline <=> lysyl-proline + N-acetyl-seryl-aspartate in the extracellular. Peptidyl-Dipeptidase A (EC 3.4.15.1), encoded by ACE2 or ACE. PMID 11244003.
- H+ + NADPH + O2 + Diazepam => formaldehyde + H2O + NADP+ + Nordazepam in the cytosol. Quinine 3-Monooxygenase (EC 1.14.14.55), no gene assigned. PMID 9586962.
- H+ + NADPH + O2 + Diazepam => formaldehyde + H2O + NADP+ + Nordazepam in the endoplasmic reticulum. Quinine 3-Monooxygenase (EC 1.14.14.55), encoded by CYP3A4. PMID 9586962.
- chloride + H+ + H2O2 <=> H2O + hypochlorite in the extracellular. Peroxidase (EC 1.11.1.7), encoded by LPO. PMID 10753880.
- H+ + hypochlorite + nitrite <=> H2O + nitryl-chloride in the extracellular. Peroxidase (EC 1.11.1.7), encoded by LPO. PMID 9450756.
- chloride + H+ + H2O2 <=> H2O + hypochlorite in the lysosome. Peroxidase (EC 1.11.1.7), encoded by MPO or PRDX6. PMID 10753880.
- H+ + hypochlorite + nitrite <=> H2O + nitryl-chloride in the lysosome. Peroxidase (EC 1.11.1.7), encoded by MPO or PRDX6. PMID 9450756.
- chloride + H+ + H2O2 <=> H2O + hypochlorite in the nucleus. Peroxidase (EC 1.11.1.7), encoded by MPO. PMID 10753880.
- H+ + hypochlorite + nitrite <=> H2O + nitryl-chloride in the nucleus. Peroxidase (EC 1.11.1.7), encoded by MPO. PMID 9450756.
- gamma-CEHC-glucuronide + H2O <=> gamma-carboxyethyl-hydroxychroman + glucuronate + H+ in the extracellular. Beta-Glucuronidase (EC 3.2.1.31), encoded by KL. PMID 10191290.
- alpha-CEHC-glucuronide + H2O <=> 3-carboxy-alpha-chromanol + glucuronate + H+ in the extracellular. Beta-Glucuronidase (EC 3.2.1.31), encoded by KL. PMID 10191290, 10690708, 11087858, 11818531.
- gamma-CEHC-glucuronide + H2O <=> gamma-carboxyethyl-hydroxychroman + glucuronate + H+ in the lysosome. Beta-Glucuronidase (EC 3.2.1.31), encoded by GUSB. PMID 10191290.
- alpha-CEHC-glucuronide + H2O <=> 3-carboxy-alpha-chromanol + glucuronate + H+ in the lysosome. Beta-Glucuronidase (EC 3.2.1.31), encoded by GUSB. PMID 10191290, 10690708, 11087858, 11818531.
- UDP-glucuronate + 2-Hydroxyamino-3,8-Dimethylimidazo[4,5-F]Quinoxaline => H+ + UDP + 2-Hydroxyamino-Meiqx-N2-(Beta-1-Glucosiduronyl)-2-Hydroxyamino-3,8-Dimethylimidazo[4,5-F]Quinoxaline in the cytosol. Glucuronosyltransferase (EC 2.4.1.17), encoded by UGT1A1. PMID 10537291.
- UDP-glucuronate + 2-Hydroxyamino-3,8-Dimethylimidazo[4,5-F]Quinoxaline => H+ + UDP + 2-Hydroxyamino-Meiqx-N2-(Beta-1-Glucosiduronyl)-2-Hydroxyamino-3,8-Dimethylimidazo[4,5-F]Quinoxaline in the endoplasmic reticulum. Glucuronosyltransferase (EC 2.4.1.17), encoded by UGT2B10 or UGT2B28 or UGT2B4 or UGT1A6 or UGT2B7 or UGT2B15 or UGT2B17 or UGT2B11 or UGT1A5 or UGT1A9 or UGT1A1 or UGT1A10 or UGT1A3 or UGT1A7 or UGT1A4. PMID 10537291.
- 3 DHA + 5 H+ + 5 O2- => 3 10-peroxy-docosahexaenoate + 4 H2O in the cytosol. DHA to 10-peroxy-docosahexaenoate conversion, no gene assigned. PMID 10694406.
- 3-(methylthio)propionic acid <=> Acrylate + Methanethiol in the cytosol. leukotriene-B4 20-monooxygenase (3-(methylthio)propionic acid) (EC 1.14.14.94), no gene assigned. PMID 479166.
- CO2 + H2O <=> H+ + HCO3- in the cytosol. carbonate hydro-lyase (carbon-dioxide-forming) (EC 4.2.1.1), encoded by CA2 or CA1 or CA3 or CA7 or CA13.
- H2O2 + methanol => formaldehyde + 2 H2O in the cytosol. methanol:hydrogen-peroxide oxidoreductase (EC 1.11.1.6, 1.11.1.7), encoded by PRDX6 or EPX or CAT or PXDN or LPO. PMID 12054464.
- methanol + NAD+ => formaldehyde + H+ + NADH in the cytosol. methanol:NAD+ oxidoreductase (EC 1.1.1.244), encoded by ADHFE1 or ADH6 or ADH1A or ADH7 or ADH1B or ADH5 or ADH4 or ADH1C.
- NH4+ <=> H+ + NH3 in the cytosol. NH4+ to H+ conversion, no gene assigned.
- NH4+ <=> H+ + NH3 in the extracellular. NH4+ to H+ conversion, no gene assigned.
- H2O + triphosphate => H+ + Pi + PPi in the cytosol. Triphosphate phosphohydrolase (EC 3.6.1.25), no gene assigned. PMID 11278456.
- CO2 + H2O <=> H+ + HCO3- in the extracellular. carbonate hydro-lyase (carbon-dioxide-forming) (EC 4.2.1.1), encoded by CA12 or CA2 or CA9 or CA14 or CA6 or CA4. PMID 10938543, 11493685, 12713833, 12747791, 14640555, 17259996, 17504134, 17826101, 7011879, 7672338.
- H+ + NADP+ + 2 reduced ferredoxin <=> NADPH + 2 oxidized ferredoxin in the mitochondria. Ferredoxin:NADP+ oxidoreductase (EC 1.18.1.2), encoded by FDXR.
- H2O + PPi => H+ + 2 Pi in the nucleus. diphosphate phosphohydrolase (EC 3.6.1.1), encoded by LHPP or PPA2 or PRUNE1 or PPA1.
- H2O + triphosphate => H+ + Pi + PPi in the mitochondria. Triphosphate phosphohydrolase, no gene assigned.
- H2O2 + methanol => formaldehyde + 2 H2O in the lysosome. peroxidase (methanol) (EC 1.11.1.7, 1.11.1.8, 1.11.2.2), encoded by MPO or PRDX6 or EPX or LPO.
- oxidized dithiothreitol + 3-hydroxy-2-methyl-3-phytyl-2,3-dihydronaphthoquinone => dithiothreitol + 2,3-epoxy-2,3-dihydro-2-methyl-3-phytyl-1,4-naphthoquinone in the cytosol. oxidized dithiothreitol to dithiothreitol conversion, no gene assigned.
- PAPS + P-Cresol => PAP + P-Cresol Sulfate in the cytosol. P-Cresol Sulfate Formation from P-Cresol (EC 2.8.2.1), encoded by SULT1A1. PMID 19667173, 22306194.
- H2O + NADP+ + Indole => 2 H+ + NADPH + Indoxyl in the cytosol. Indoxyl Formation from Indole (EC 1.14.14.1), encoded by CYP2E1. PMID 11808865, 12064372, 21343587.
- PAPS + Indoxyl => PAP + Indoxyl Sulfate in the cytosol. Indoxyl Sulfate Formation from Indoxyl (EC 2.8.2.1), encoded by SULT1A1. PMID 11808865, 12064372, 21343587.
- SAM + Band Membrane Protein (Universal, Erythrocyte --> 2.1,3,4.1) <=> H+ + SAH + Band Membrane Protein (Methylated, Universal, Erythrocyte -> 2.1,3,4.1) in the cytosol. Band Membrane Protein-Methyltransferase, no gene assigned. PMID 21749716.
- H+ + OAA => CO2 + pyruvate in the cytosol. Oxaloacetate Decarboxylase (EC 4.1.1.112), encoded by FAHD1. PMID 25575590.
- de-Fuc form of PA6 (wo peptide linkage) [cytosol] <=> de-Fuc form of PA6 (wo peptide linkage) [lysosome]. Transport of De-Fuc Form of Pa6, Lysosomal, no gene assigned.
- H+ + OAA => CO2 + pyruvate in the mitochondria. MAR20110 (EC 4.1.1.112), encoded by FAHD1. PMID 25575590.
- acetyl-CoA + glyoxalate + H2O => CoA + H+ + malate in the mitochondria. MAR20111 (EC 2.3.3.9), encoded by CLYBL. PMID 24334609.
- FADH2 + O2 => FAD + H2O2 in the peroxisome. MAR20014, encoded by ACOX1 or ACOX2 or ACOX3 or DAO or DDO or NOS2 or PAOX or PIPOX or XDH. PMID 30378035.
- ubiquinone [mitochondria] + FMNH2 [cytosol] <=> FMN [cytosol] + ubiquinol [mitochondria]. MAR20167 (EC 1.3.5.2), encoded by DHODH. PMID 34428349.
- alpha-tocopheryl quinone [cytosol] + 2 ferricytochrome C [mitochondria] + 2 H+ [mitochondria] + 2 ubiquinol [mitochondria] => alpha-tocopheryl hydroquinone [cytosol] + 2 ferrocytochrome C [mitochondria] + 4 H+ [inner mitochondria] + 2 ubiquinone [mitochondria]. Reduction of alpha-tocopheryl quinone by Complex III (EC 7.1.1.8), encoded by UQCRC1 and UQCR11 and UQCRC2 and UQCRB and UQCRQ and UQCRFS1 and UQCRH and CYC1 and UQCR10 and MT-CYB. PMID 16569397.
- alpha-tocopheryl quinone + H+ + NADH => alpha-tocopheryl hydroquinone + NAD+ in the cytosol. Reduction of alpha-tocopheryl quinone by NADH in cytosol (EC 1.6.5.2), encoded by NQO1. PMID 9271353.

Subsystem: Miscellaneous